One subsystem of Model Exported from COBRA Toolbox (emilpaulitz/PCM), a genome-scale metabolic model of an organism or community that the file does not name: 10 reactions and 3 genes.

1. Phosphoglucomutase, EC 5.4.2.2
   beta-D-glucose 6-phosphate + 0.0395819 prot_G01431 => Glucose 1-phosphate  (chloroplast)
   Genes: ATBay_0_5G50540
   KEGG R08639; MetaNetX MNXR145962

2. Phosphoglucomutase (reversible), EC 5.4.2.2
   Glucose 1-phosphate + 0.116693 prot_G01431 => beta-D-glucose 6-phosphate  (chloroplast)
   Genes: ATBay_0_5G50540
   KEGG R08639; MetaNetX MNXR145962

3. alpha-D-glucose 1,6-phosphomutase, EC 5.4.2.2
   2 H+, proton + Glucose 1-phosphate + 0.116693 prot_G01431 => D-Glucose 6-phosphate  (chloroplast)
   Genes: ATBay_0_5G50540
   KEGG R08639; MetaNetX MNXR145962

4. alpha-D-glucose 1,6-phosphomutase (reversible), EC 5.4.2.2
   D-Glucose 6-phosphate + 0.0395819 prot_G01431 => 2 H+, proton + Glucose 1-phosphate  (chloroplast)
   Genes: ATBay_0_5G50540
   KEGG R08639; MetaNetX MNXR145962

5. UDPG pyrophosphorylase, EC 2.7.7.9
   Uridine triphosphate + H+, proton + Glucose 1-phosphate + 0.0364934 prot_G00934 => Diphosphate, Pyrophosphate + UDP-Glucose  (chloroplast)
   Genes: ATBay_0_3G51810
   Rhea 19889, 19890; KEGG R00289; MetaNetX MNXR152166

6. UDPG pyrophosphorylase (reversible), EC 2.7.7.9
   Diphosphate, Pyrophosphate + UDP-Glucose + 0.0364934 prot_G00934 => Uridine triphosphate + H+, proton + Glucose 1-phosphate  (chloroplast)
   Genes: ATBay_0_3G51810
   Rhea 19889, 19890; KEGG R00289; MetaNetX MNXR152166

7. UDP-glucose:D-fructose-6-phosphate 2-alpha-D-glucosyltransferase, EC 2.4.1.14
   UDP-Glucose + D-Fructose 6-phosphate + 0.447825 prot_standard => Uridine diphosphate + H+, proton + Sucrose 6'-phosphate  (chloroplast)
   Rhea 22172, 22173; KEGG R00766; MetaNetX MNXR152236
   Note: Evidence and GPR from Uniprot or BRENDA

8. sucrose-6F-phosphate phosphohydrolase, EC 3.1.3.24
   H2O, water + Sucrose 6'-phosphate + 0.447825 prot_standard => Orthophosphate + 2 H+, proton + Sucrose  (chloroplast)
   Rhea 19289, 19290; KEGG R00805; MetaNetX MNXR146446
   Note: Evidence and GPR from Uniprot or BRENDA

9. alpha-D-Glucose 6-phosphate ketol-isomerase, EC 5.3.1.9
   alpha-D-Glucose 6-phosphate + 0.00466817 prot_G01142 => D-Fructose 6-phosphate  (chloroplast)
   Genes: ATBay_0_4G31590
   Rhea 11816, 11817; KEGG R02740; MetaNetX MNXR197739

10. alpha-D-Glucose 6-phosphate ketol-isomerase (reversible), EC 5.3.1.9
   D-Fructose 6-phosphate + 0.0239154 prot_G01142 => alpha-D-Glucose 6-phosphate  (chloroplast)
   Genes: ATBay_0_4G31590
   Rhea 11816, 11817; KEGG R02740; MetaNetX MNXR197739

Subsystem: MetaCyc:sucrose biosynthesis II